# Vancomycin resistance - Aggregatibacter actinomycetemcomitans NUM4039
KEGG pathway aacn01502
Organism: Aggregatibacter actinomycetemcomitans NUM4039 (Prokaryotes > Bacteria > other Gammaproteobacteria > Aggregatibacter)
Projected from a reference pathway through KEGG orthologs, so not all of it need apply to this organism.
Class: Human Diseases > Drug resistance: antimicrobial

Vancomycin (VCM) is a glycopeptide antibiotic agent that inhibits the synthesis of peptidolgycan in the production of bacterial cell walls. It is active in most Gram-positive bacteria and acts by binding to the D-Ala-D-Ala C-terminus of pentapeptide, thus blocking the addition of subunits to the peptidoglycan backbone. The resistance to VCM was first described among enterococci in the late 1980s in Europe. Subsequently, vancomycin-resistant enteococci (VRE) have been observed in many countries. The genes encoding resistance are carried on plasmids that can tranfer themselves from cell to cell and on tranponsons that can jump from plamids to the chromosome. Up to now, at least six resistance operon types are characterized, namely VanA, VanB, VanC, VanD, VanE and VanG. The VanA and VanB operons are detected on plasmids or in the chromosome, whereas the rest are found in the chromosome. In addition, Streptomyces, which is non-pathogenic, non-glycopeptide-producing actinomycete, also shows high-level resistance to VCM. In Streptomyces, novel genes (vanK and vanJ) are characterized with no counterparts found in the resistance clusters of pathogenic bacteria. The expression of vancomycin resistance pathway is induced by the VanS-VanR two component system, and D-Ala-D-Lac or D-Ala-D-Ser dipsipeptides are formed in place of D-Ala-D-Ala dipeptide. Thus, VCM cannot bind to pentadepsipeptide[D-Lac] or pentadepsipeptide[D-Ser]. The D-Ala-D-Lac variation shows high levels of resistance to VCM, especially in VanA type, wheras the D-Ala-D-Ser variation shows low levels of resistance. The modified pepidoglycan can interact with cross-linking enzymes (PBPs), thus cell wall is successfully formed.

Genes:
  AANUM_0999: D-ala D-ala ligase protein [K01921; EC 6.3.2.4]
  alr (AANUM_1616): alanine racemase [K01775; EC 5.1.1.1]
  AANUM_1005: UDP-N-acetylmuramoyl-tripeptide--D-alanyl-D-alanine ligase [K01929; EC 6.3.2.10]
  AANUM_1004: phospho-N-acetylmuramoyl-pentapeptide-transferase [K01000; EC 2.7.8.13]
  murG (AANUM_1001): N-acetylglucosaminyl transferase [K02563; EC 2.4.1.227]

Related pathways:
  Peptidoglycan biosynthesis
